Pseudomonas_SEED_model (SystemsBioinformatics/pub-data): Lysine biosynthesis
Organism: Pseudomonas putida KT2440
7 reactions and 8 genes.
The model file names no subsystems; reactions are grouped by the subsystem or pathway that their identifiers have in BiGG, VMH, KEGG or MetaCyc, so a group may be only a fragment of its pathway.

1. R04336, EC 3.5.99.-
   L-2-Amino-6-oxopimelate => H+ + H2O + tetrahydrodipicolinate  (cytosol_0)
   Genes: unknown gene
   Note: PROTEIN_ASSOCIATION:Unknown

2. 2 Hydroxybutane 1 2 4 tricarboxylate hydro lyase, EC 4.2.1.114
   Homocitrate <=> H2O + cis-Homoaconitate  (cytosol_0)
   Genes: PP_3358
   Note: PROTEIN_ASSOCIATION:PP_3358

3. Succinyl CoA 2 3 4 5 tetrahydropyridine 2 6 dicarboxylate N succinyltransferase, EC 2.3.1.117
   CoA + N-Succinyl-L-2-amino-6-oxopimelate => H2O + Succinyl-CoA + tetrahydrodipicolinate  (cytosol_0)
   Genes: PP_1530 or PP_1530
   Note: PROTEIN_ASSOCIATION:(PP_1530 or PP_1530)

4. N Succinyl LL 2 6 diaminoheptanedioate amidohydrolase, EC 3.5.1.18
   H2O + N-Succinyl-L-2,6-diaminopimelate <=> Succinate + LL-2,6-Diaminopimelate  (cytosol_0)
   Genes: PP_1525
   Note: PROTEIN_ASSOCIATION:PP_1525

5. LL 2 6 Diaminoheptanedioate 2 epimerase, EC 5.1.1.7
   LL-2,6-Diaminopimelate <=> meso-2,6-Diaminopimelate  (cytosol_0)
   Genes: PP_3790 or PP_5228
   Note: PROTEIN_ASSOCIATION:(PP_3790 or PP_5228)

6. UDP N acetylmuramoyl L alanyl D glutamate L meso 2 6 diaminoheptanedioate gamma ligase ADP forming, EC 6.3.2.13
   ATP + meso-2,6-Diaminopimelate + UDP-N-acetylmuramoyl-L-alanyl-D-glutamate => H+ + ADP + Phosphate + UDP-N-acetylmuramoyl-L-alanyl-D-gamma-glutamyl-meso-2-6-diaminopimelate  (cytosol_0)
   Genes: PP_1332
   Note: PROTEIN_ASSOCIATION:PP_1332

7. meso 2 6 diaminoheptanedioate carboxy lyase L lysine forming, EC 4.1.1.20
   H+ + meso-2,6-Diaminopimelate => L-Lysine + CO2  (cytosol_0)
   Genes: PP_2077 or PP_5227
   Note: PROTEIN_ASSOCIATION:(PP_2077 or PP_5227)

Genes: PP_3790, PP_5228, PP_1332, PP_3358, PP_2077, PP_5227, PP_1530, PP_1525